A KEGG organism pathway
Organism: Burkholderia mallei 2000031063 (Prokaryotes > Bacteria > Betaproteobacteria > Burkholderia)
The steps and any description are KEGG's general ones. This genome's genes are matched to them by orthology.

Reactions
L-Tyrosine <=> 3-(4-Hydroxyphenyl)pyruvate. L-Tyrosine + 2-Oxoglutarate <=> 3-(4-Hydroxyphenyl)pyruvate + L-Glutamate (R00734, EC 2.6.1.57, 2.6.1.9). Catalysed by histidinol-phosphate aminotransferase: DM57_1467, DM57_1781, DM57_99; aromatic-amino-acid transaminase: DM57_09930, DM57_12215.

The pathway described above: Novobiocin biosynthesis - Burkholderia mallei 2000031063
KEGG pathway bmai00401
Class: Metabolism > Biosynthesis of other secondary metabolites
